Pathway: Metabolic pathways - Serratia sarumanii (part 6 of 9)
KEGG pathway ssar01100
Organism: Serratia sarumanii (Prokaryotes > Bacteria > Enterobacteria > Serratia)
The steps and any description are KEGG's general ones. This genome's genes are matched to them by orthology.
Only part of this genome's gene assignments is listed here.

Further reactions
* L-Leucine <=> 4-Methyl-2-oxopentanoate. L-Leucine + 2-Oxoglutarate <=> 4-Methyl-2-oxopentanoate + L-Glutamate (R01090, EC 2.6.1.42). Catalysed by branched-chain amino acid aminotransferase: SSARUM_004613.
* Oxaloacetate <=> L-Aspartate. L-Aspartate + 2-Oxoglutarate <=> Oxaloacetate + L-Glutamate (R00355, EC 2.6.1.1). Catalysed by aspartate aminotransferase: SSARUM_001681.
* Pyruvate <=> L-Alanine. L-Alanine + 2-Oxoglutarate <=> Pyruvate + L-Glutamate (R00258, EC 2.6.1.2). Catalysed by alanine-synthesizing transaminase: SSARUM_003284.
* Glycine <=> 5-Aminolevulinate. Succinyl-CoA + Glycine <=> 5-Aminolevulinate + CoA + CO2 (R00830, EC 2.3.1.37). Catalysed by 5-aminolevulinate synthase: hemA (SSARUM_001751).
* N-Acetyl-L-citrulline <=> L-Citrulline. N-Acetyl-L-citrulline + H2O <=> Acetate + L-Citrulline (R09107, EC 3.5.1.16). Catalysed by acetylornithine deacetylase: argE.
* Indoleglycerol phosphate <=> Indole. Indoleglycerol phosphate <=> Indole + D-Glyceraldehyde 3-phosphate (R02340, EC 4.2.1.20). Catalysed by tryptophan synthase alpha chain: trpA; tryptophan synthase beta chain: trpB.
* Acetate <=> Acetyl-CoA. ATP + Acetate + CoA <=> AMP + Diphosphate + Acetyl-CoA (R00235, EC 6.2.1.1). Catalysed by acetyl-CoA synthetase: acs (SSARUM_000271).
* L-Gulonate <=> L-Gulono-1,4-lactone. L-Gulono-1,4-lactone + H2O <=> L-Gulonate (R02933, EC 3.1.1.17). Catalysed by gluconolactonase: SSARUM_003931.
* 5,10-Methylenetetrahydrofolate <=> 5-Methyltetrahydrofolate. 5-Methyltetrahydrofolate + NAD+ <=> 5,10-Methylenetetrahydrofolate + NADH + H+ (R07168, EC 1.5.1.54). Catalysed by methylenetetrahydrofolate reductase (NADH): metF (SSARUM_004644).
* Thiamin monophosphate <=> Thiamine. Thiamin monophosphate + H2O <=> Thiamine + Orthophosphate (R02135, EC 3.1.3.1, 3.1.3.100). Catalysed by alkaline phosphatase: phoA, SSARUM_004106; ribosome biogenesis GTPase / thiamine phosphate phosphatase: rsgA (SSARUM_000313).
* 3-Ureidopropionate <=> beta-Alanine. 3-Ureidopropionate + H2O <=> beta-Alanine + CO2 + Ammonia (R00905, EC 3.5.1.6). Catalysed by beta-ureidopropionase / N-carbamoyl-L-amino-acid hydrolase: SSARUM_002458.
* (R)-3-Ureidoisobutyrate <=> (R)-3-Amino-2-methylpropanoate. (R)-3-Ureidoisobutyrate + H2O <=> (R)-3-Amino-2-methylpropanoate + CO2 + Ammonia (R04666, EC 3.5.1.6). Catalysed by beta-ureidopropionase / N-carbamoyl-L-amino-acid hydrolase: SSARUM_002458.
* L-Threonine <=> 2-Oxobutanoate. L-Threonine <=> 2-Oxobutanoate + Ammonia (R00996, EC 4.3.1.19). Catalysed by threonine dehydratase: SSARUM_000007, ilvA (SSARUM_004611).
* (Gal)1 (GlcNAc)2 (S)1 <=> (Gal)1 (GlcNAc)1 (S)1. G13074 + H2O <=> G01391 + N-Acetyl-D-glucosamine (R07809, EC 3.2.1.52). Catalysed by hexosaminidase: SSARUM_000433, SSARUM_001142.
* (Gal)1 (GlcNAc)2 (S)2 <=> (Gal)1 (GlcNAc)1 (S)1. G13073 + H2O <=> G01391 + N-Acetyl-D-glucosamine 6-sulfate (R07810, EC 3.2.1.52). Catalysed by hexosaminidase: SSARUM_000433, SSARUM_001142.
* 7,8-Dihydroneopterin 3'-triphosphate <=> 6-Pyruvoyltetrahydropterin. 7,8-Dihydroneopterin 3'-triphosphate <=> 6-Pyruvoyltetrahydropterin + Triphosphate (R04286, EC 4.2.3.12). Catalysed by 6-pyruvoyltetrahydropterin/6-carboxytetrahydropterin synthase: queD.
* Ammonia <=> L-Glutamine. ATP + L-Glutamate + Ammonia <=> ADP + Orthophosphate + L-Glutamine (R00253, EC 6.3.1.2). Catalysed by glutamine synthetase: glnA (SSARUM_004745).
* (2R)-3-Sulfolactate <=> 3-Sulfopyruvate. (2R)-3-Sulfolactate + NAD+ <=> 3-Sulfopyruvate + NADH + H+ (R07136, EC 1.1.1.37). Catalysed by malate dehydrogenase: mdh.
* L-Aspartate 4-semialdehyde <=> L-2,4-Diaminobutanoate. L-Glutamate + L-Aspartate 4-semialdehyde <=> 2-Oxoglutarate + L-2,4-Diaminobutanoate (R06977, EC 2.6.1.76). Catalysed by diaminobutyrate-2-oxoglutarate transaminase: SSARUM_002340.
* 4-Maleylacetoacetate <=> 4-Fumarylacetoacetate (R03181, EC 5.2.1.2). Catalysed by maleylacetoacetate isomerase: maiA (SSARUM_003224).
* 3-Oxopropanoate <=> Acetyl-CoA. 3-Oxopropanoate + CoA + NAD+ <=> Acetyl-CoA + CO2 + NADH + H+ (R00705, EC 1.2.1.18, 1.2.1.27). Catalysed by malonate-semialdehyde dehydrogenase (acetylating) / methylmalonate-semialdehyde dehydrogenase: SSARUM_000528, SSARUM_004531.
* 3-Oxopropanoate <=> Acetyl-CoA. 3-Oxopropanoate + CoA + NADP+ <=> Acetyl-CoA + CO2 + NADPH + H+ (R00706, EC 1.2.1.18). Catalysed by malonate-semialdehyde dehydrogenase (acetylating) / methylmalonate-semialdehyde dehydrogenase: SSARUM_000528, SSARUM_004531.
* O-Phospho-L-homoserine <=> L-Threonine. O-Phospho-L-homoserine + H2O <=> L-Threonine + Orthophosphate (R01466, EC 4.2.3.1). Catalysed by threonine synthase: thrC (SSARUM_000619).
* Palmitoyl-CoA <=> 3-Dehydrosphinganine. Palmitoyl-CoA + L-Serine <=> 3-Dehydrosphinganine + CoA + CO2 (R01281, EC 2.3.1.50). Catalysed by serine palmitoyltransferase: SSARUM_003142.
* Reduced FMN <=> FMN. Reduced FMN + NAD+ <=> FMN + NADH + H+ (R05705, EC 1.5.1.36, 1.5.1.41). Catalysed by flavin reductase (NADH): hpaC (SSARUM_000558); NAD(P)H-flavin reductase: fre (SSARUM_000216); flavin-dependent trigonelline monooxygenase, reductase component: SSARUM_002326.
* Acetoacetate <=> (R)-3-Hydroxybutanoate. (R)-3-Hydroxybutanoate + NAD+ <=> Acetoacetate + NADH + H+ (R01361, EC 1.1.1.30). Catalysed by 3-hydroxybutyrate dehydrogenase: SSARUM_000513.
* 1-Dephospho-KDO2-lipid A <=> 1-PEtN-KDO2-lipid A. Phosphatidylethanolamine + 1-Dephospho-KDO2-lipid A <=> Diacylglycerol + 1-PEtN-KDO2-lipid A (R12202, EC 2.7.8.43). Catalysed by lipid A ethanolaminephosphotransferase: eptA (SSARUM_002131).
* L-Serine <=> Pyruvate. L-Serine <=> Pyruvate + Ammonia (R00220, EC 4.3.1.17, 4.3.1.19). Catalysed by L-serine dehydratase: SSARUM_001581, sdaA (SSARUM_002740); threonine dehydratase: SSARUM_000007, ilvA.
* 8-Amino-7-(carboxyamino)nonanoate <=> Dethiobiotin. 8-Amino-7-(carboxyamino)nonanoate + ATP <=> Dethiobiotin + ADP + Orthophosphate (R12934, EC 6.3.3.3). Catalysed by dethiobiotin synthetase: bioD.
* Decaprenol phosphate + UDP-N-acetyl-D-glucosamine <=> GlcNAc-pyrophosphoryldecaprenol. UDP-N-acetyl-D-glucosamine + Decaprenol phosphate <=> UMP + GlcNAc-pyrophosphoryldecaprenol (R12075, EC 2.7.8.35). Catalysed by UDP-GlcNAc:undecaprenyl-phosphate/decaprenyl-phosphate GlcNAc-1-phosphate transferase: wecA (SSARUM_000122), wecA (SSARUM_002805).
* S-Adenosyl-L-homocysteine <=> L-Homocysteine. S-Adenosyl-L-homocysteine + H2O <=> Adenosine + L-Homocysteine (R00192, EC 3.13.2.1). Catalysed by adenosylhomocysteinase: SSARUM_001268.
* 1D-myo-Inositol 3-phosphate <=> myo-Inositol. 1D-myo-Inositol 3-phosphate + H2O <=> myo-Inositol + Orthophosphate (R01187, EC 3.1.3.25). Catalysed by myo-inositol-1(or 4)-monophosphatase: SSARUM_002434, suhB (SSARUM_003616).
* 6-Phospho-D-gluconate <=> 2-Dehydro-3-deoxy-6-phospho-D-gluconate. 6-Phospho-D-gluconate <=> 2-Dehydro-3-deoxy-6-phospho-D-gluconate + H2O (R02036, EC 4.2.1.12). Catalysed by phosphogluconate dehydratase: edd (SSARUM_004357).
* (S)-Malate <=> Pyruvate + CO2. (S)-Malate + NADP+ <=> Pyruvate + CO2 + NADPH + H+ (R00216, EC 1.1.1.40). Catalysed by malate dehydrogenase (oxaloacetate-decarboxylating)(NADP+): maeB (SSARUM_003459).
* sn-Glycerol 3-phosphate <=> 1-Acyl-sn-glycerol 3-phosphate. sn-Glycerol 3-phosphate + Acyl-CoA <=> 1-Acyl-sn-glycerol 3-phosphate + CoA (R00851, EC 2.3.1.15). Catalysed by glycerol-3-phosphate O-acyltransferase: plsB (SSARUM_004324).
* 1-Acyl-sn-glycerol 3-phosphate <=> Phosphatidate. Phosphatidate + CoA <=> 1-Acyl-sn-glycerol 3-phosphate + Acyl-CoA (R02241, EC 2.3.1.51). Catalysed by 1-acyl-sn-glycerol-3-phosphate acyltransferase: SSARUM_004087.
* (S)-1-Pyrroline-5-carboxylate <=> L-Proline. L-Proline + NAD+ <=> (S)-1-Pyrroline-5-carboxylate + NADH + H+ (R01248, EC 1.5.1.2). Catalysed by pyrroline-5-carboxylate reductase: proC.
* L-Lysine <=> N6-Hydroxy-L-lysine. L-Lysine + Oxygen + NADPH + H+ <=> N6-Hydroxy-L-lysine + NADP+ + H2O (R00448, EC 1.14.13.59). Catalysed by lysine N6-hydroxylase: SSARUM_004054, SSARUM_004805.
* 1,6-Anhydro-N-acetyl-beta-muramate <=> N-Acetylmuramic acid 6-phosphate. ATP + 1,6-Anhydro-N-acetyl-beta-muramate + H2O <=> ADP + N-Acetylmuramic acid 6-phosphate (R12755, EC 2.7.1.170). Catalysed by anhydro-N-acetylmuramic acid kinase: anmK (SSARUM_002143).
* Prephenate <=> L-Arogenate. Oxaloacetate + L-Arogenate <=> L-Aspartate + Prephenate (R01731, EC 2.6.1.57). Catalysed by aromatic-amino-acid transaminase: SSARUM_003001, SSARUM_004310.
* alpha-D-Glucose 6-phosphate <=> D-Glucose 1-phosphate. D-Glucose 1-phosphate <=> alpha-D-Glucose 6-phosphate (R00959, EC 5.4.2.2). Catalysed by phosphoglucomutase: pgm.
* L-Ornithine <=> D-Ornithine (R00672, EC 5.1.1.10). Catalysed by amino-acid racemase: SSARUM_003397.
* L-Arogenate <=> L-Phenylalanine. L-Arogenate <=> L-Phenylalanine + H2O + CO2 (R00691, EC 4.2.1.51, 4.2.1.91). Catalysed by cyclohexadienyl dehydratase: SSARUM_004312; chorismate mutase / prephenate dehydratase: pheA.
* N-Acetyl-D-glucosamine <=> N-Acetyl-D-glucosamine 6-phosphate. ATP + N-Acetyl-D-glucosamine <=> ADP + N-Acetyl-D-glucosamine 6-phosphate (R01201, EC 2.7.1.59). Catalysed by N-acetylglucosamine kinase: nagK (SSARUM_001938).
* L-Ornithine <=> Putrescine. L-Ornithine <=> Putrescine + CO2 (R00670, EC 4.1.1.17). Catalysed by ornithine decarboxylase: speF (SSARUM_000406), speF (SSARUM_004039).
* UDP-glucuronate <=> UDP-D-galacturonate (R01385, EC 5.1.3.6). Catalysed by UDP-glucuronate 4-epimerase: SSARUM_002632.
* Hexadecanoic acid <=> Palmitoyl-CoA. ATP + Hexadecanoic acid + CoA <=> AMP + Palmitoyl-CoA + Diphosphate (R01280, EC 6.2.1.3). Catalysed by long-chain-fatty-acid---CoA ligase: SSARUM_000676, SSARUM_002389, fadD (SSARUM_002686).
* Ubiquinone + NADH + H+ => Ubiquinol + NAD+. Ubiquinone + NADH + H+ + 4 H+ <=> Ubiquinol + NAD+ + 4 H+ (R11945, EC 7.1.1.2). Catalysed by NADH-quinone oxidoreductase subunit A: nuoA (SSARUM_003282); NADH-quinone oxidoreductase subunit B: SSARUM_003281; NADH-quinone oxidoreductase subunit E: nuoE (SSARUM_003279); NADH-quinone oxidoreductase subunit F: nuoF (SSARUM_003278); NADH-quinone oxidoreductase subunit G: nuoG (SSARUM_003277); NADH-quinone oxidoreductase subunit H: nuoH (SSARUM_003276); NADH-quinone oxidoreductase subunit I: nuoI (SSARUM_003275); NADH-quinone oxidoreductase subunit J: nuoJ (SSARUM_003274); NADH-quinone oxidoreductase subunit K: nuoK (SSARUM_003273); NADH-quinone oxidoreductase subunit L: nuoL (SSARUM_003272); NADH-quinone oxidoreductase subunit M: nuoM (SSARUM_003271); NADH-quinone oxidoreductase subunit N: nuoN (SSARUM_003270); NADH-quinone oxidoreductase subunit C/D: nuoC (SSARUM_003280).
* D-Ribose 5-phosphate <=> 5-Phospho-alpha-D-ribose 1-diphosphate. ATP + D-Ribose 5-phosphate <=> AMP + 5-Phospho-alpha-D-ribose 1-diphosphate (R01049, EC 2.7.6.1). Catalysed by ribose-phosphate pyrophosphokinase: prs (SSARUM_001922).
* 2-Oxoadipate <=> Glutaryl-CoA. 2-Oxoadipate + CoA + NAD+ <=> Glutaryl-CoA + CO2 + NADH + H+ (R01933, EC 1.2.1.-). Catalysed by dihydrolipoyl dehydrogenase: lpdA, SSARUM_004636; 2-oxoglutarate dehydrogenase E2 component (dihydrolipoamide succinyltransferase): odhB.
* 3-Dehydroshikimate <=> 3,4-Dihydroxybenzoate. 3-Dehydroshikimate <=> 3,4-Dihydroxybenzoate + H2O (R01627, EC 4.2.1.118). Catalysed by 3-dehydroshikimate dehydratase: SSARUM_003046.
* Malonyl-[acyl-carrier protein] + Hexadecanoyl-[acp] <=> 3-Oxostearoyl-[acp]. Hexadecanoyl-[acp] + Malonyl-[acyl-carrier protein] <=> 3-Oxostearoyl-[acp] + Acyl-carrier protein + CO2 (R07762, EC 2.3.1.179, 2.3.1.41). Catalysed by 3-oxoacyl-[acyl-carrier-protein] synthase I: fabB; 3-oxoacyl-[acyl-carrier-protein] synthase II: fabF, SSARUM_003848.
* 3-Oxostearoyl-[acp] <=> (3R)-3-Hydroxyoctadecanoyl-[acyl-carrier protein]. 3-Oxostearoyl-[acp] + NADPH + H+ <=> (3R)-3-Hydroxyoctadecanoyl-[acyl-carrier protein] + NADP+ (R07763, EC 1.1.1.100). Catalysed by 3-oxoacyl-[acyl-carrier protein] reductase: SSARUM_000545, fabG, SSARUM_002258, SSARUM_002939, SSARUM_003707, SSARUM_004303.
* (3R)-3-Hydroxyoctadecanoyl-[acyl-carrier protein] <=> (2E)-Octadecenoyl-[acp]. (3R)-3-Hydroxyoctadecanoyl-[acyl-carrier protein] <=> (2E)-Octadecenoyl-[acp] + H2O (R07764, EC 2.3.1.-, 4.2.1.-). Catalysed by 3-hydroxyacyl-[acyl-carrier-protein] dehydratase: fabZ.
* Octanoic acid <=> [Lipoyl-carrier protein E2]-N6-octanoyl-L-lysine. ATP + Octanoic acid + Lipoyl-carrier protein E2 <=> [Lipoyl-carrier protein E2]-N6-octanoyl-L-lysine + AMP + Diphosphate (R12429, EC 6.3.1.20). Catalysed by lipoate---protein ligase: SSARUM_002085.
* Retinol <=> Retinal. Retinol + NAD+ <=> Retinal + NADH + H+ (R02124, EC 1.1.1.1). Catalysed by S-(hydroxymethyl)glutathione dehydrogenase / alcohol dehydrogenase: SSARUM_001487; alcohol dehydrogenase, propanol-preferring: adhP (SSARUM_002314).
* CoA <=> Acyl-carrier protein. CoA + Apo-[acyl-carrier protein] <=> Adenosine 3',5'-bisphosphate + Acyl-carrier protein (R01625, EC 2.7.8.7). Catalysed by holo-[acyl-carrier protein] synthase: acpS (SSARUM_003647); enterobactin synthetase component D / holo-[acyl-carrier protein] synthase: SSARUM_003085.
* Acyl-carrier protein <=> Pantetheine 4'-phosphate. Acyl-carrier protein + H2O <=> Pantetheine 4'-phosphate + Apo-[acyl-carrier protein] (R01623, EC 3.1.4.14). Catalysed by acyl carrier protein phosphodiesterase: SSARUM_000947.
* Pantetheine 4'-phosphate <=> Dephospho-CoA. Dephospho-CoA + H2O <=> Pantetheine 4'-phosphate + AMP (R03036, EC 3.6.1.9). Catalysed by nucleoside triphosphate diphosphatase: mazG (SSARUM_000723).
* Acetoacetyl-CoA <=> Acetoacetate. Succinyl-CoA + Acetoacetate <=> Succinate + Acetoacetyl-CoA (R00410, EC 2.8.3.5). Catalysed by 3-oxoacid CoA-transferase subunit A: SSARUM_000508; 3-oxoacid CoA-transferase subunit B: SSARUM_000509.
* Acetoacetyl-CoA <=> (S)-3-Hydroxybutanoyl-CoA. (S)-3-Hydroxybutanoyl-CoA + NADP+ <=> Acetoacetyl-CoA + NADPH + H+ (R01976, EC 1.1.1.157). Catalysed by 3-hydroxybutyryl-CoA dehydrogenase: SSARUM_000511, SSARUM_001753, SSARUM_002994.
* (S)-3-Hydroxybutanoyl-CoA <=> (R)-3-Hydroxybutanoyl-CoA (R03276, EC 5.1.2.3). Catalysed by 3-hydroxyacyl-CoA dehydrogenase / enoyl-CoA hydratase / 3-hydroxybutyryl-CoA epimerase: fadJ; 3-hydroxyacyl-CoA dehydrogenase / enoyl-CoA hydratase / 3-hydroxybutyryl-CoA epimerase / enoyl-CoA isomerase: fadB.
* Crotonoyl-CoA <=> Butanoyl-CoA. Butanoyl-CoA + NAD+ <=> Crotonoyl-CoA + NADH + H+ (R01171, EC 1.3.1.44). Catalysed by enoyl-[acyl-carrier protein] reductase / trans-2-enoyl-CoA reductase (NAD+): SSARUM_001883.
* 3-Oxopropanoate <=> beta-Alanine. L-Alanine + 3-Oxopropanoate <=> Pyruvate + beta-Alanine (R00907, EC 2.6.1.18). Catalysed by beta-alanine--pyruvate transaminase: SSARUM_000529.
* 3-Oxopropanoate <=> beta-Alanine. beta-Alanine + 2-Oxoglutarate <=> 3-Oxopropanoate + L-Glutamate (R00908, EC 2.6.1.19). Catalysed by 4-aminobutyrate aminotransferase: SSARUM_004173.
* Propanoyl-CoA <=> Propanoyl phosphate. Propanoyl-CoA + Orthophosphate <=> Propanoyl phosphate + CoA (R00921, EC 2.3.1.8). Catalysed by phosphate acetyltransferase: pta.
* Propanoyl-CoA <=> 2-Methylacetoacetyl-CoA. Propanoyl-CoA + Acetyl-CoA <=> CoA + 2-Methylacetoacetyl-CoA (R00927, EC 2.3.1.16). Catalysed by acetyl-CoA acyltransferase: fadA, fadI.
* 2,5-Dichloro-4-oxohex-2-enedioate <=> 2,5-Dichloro-carboxymethylenebut-2-en-4-olide. 2,5-Dichloro-carboxymethylenebut-2-en-4-olide + H2O <=> 2,5-Dichloro-4-oxohex-2-enedioate (R06835, EC 3.1.1.45). Catalysed by carboxymethylenebutenolidase: SSARUM_000200.
* Fumarate <=> L-Aspartate. L-Aspartate <=> Fumarate + Ammonia (R00490, EC 4.3.1.1). Catalysed by aspartate ammonia-lyase: aspA (SSARUM_000295).
* L-Glutamate <=> L-Glutamine. L-Glutamine + H2O <=> L-Glutamate + Ammonia (R00256, EC 3.5.1.2, 6.3.5.5). Catalysed by glutaminase: glsB (SSARUM_004033); carbamoyl-phosphate synthase large subunit: carB; carbamoyl-phosphate synthase small subunit: carA.
* 2-Oxoglutaramate <=> 2-Oxoglutarate. 2-Oxoglutaramate + H2O <=> 2-Oxoglutarate + Ammonia (R00269, EC 3.5.1.3). Catalysed by omega-amidase: SSARUM_000820.
* L-Glutamate <=> D-Glutamate (R00260, EC 5.1.1.3). Catalysed by glutamate racemase: murI (SSARUM_004628).
* 2-Oxoglutarate <=> L-Glutamate. 2 L-Glutamate + NADP+ <=> L-Glutamine + 2-Oxoglutarate + NADPH + H+ (R00114, EC 1.4.1.13). Catalysed by glutamate synthase (NADPH) large chain: gltB; glutamate synthase (NADPH) small chain: SSARUM_004210.
* L-Glutamate <=> (S)-1-Pyrroline-5-carboxylate. (S)-1-Pyrroline-5-carboxylate + NAD+ + 2 H2O <=> L-Glutamate + NADH + H+ (R00707, EC 1.2.1.88). Catalysed by RHH-type transcriptional regulator, proline utilization regulon repressor / proline dehydrogenase / delta 1-pyrroline-5-carboxylate dehydrogenase: putA.
* 2-Oxoglutarate <=> L-Glutamate. L-Glutamate + NAD+ + H2O <=> 2-Oxoglutarate + Ammonia + NADH + H+ (R00243, EC 1.4.1.3). Catalysed by glutamate dehydrogenase (NAD(P)+): SSARUM_002388.
* Glyoxylate <=> Glycolate. Glycolate + NADP+ <=> Glyoxylate + NADPH + H+ (R00465, EC 1.1.1.79). Catalysed by glyoxylate/hydroxypyruvate/2-ketogluconate reductase: ghrB; glyoxylate/hydroxypyruvate reductase: ghrA.
* (4R)-4-Hydroxy-2-oxoglutarate <=> L-erythro-4-Hydroxyglutamate. L-erythro-4-Hydroxyglutamate + 2-Oxoglutarate <=> (4R)-4-Hydroxy-2-oxoglutarate + L-Glutamate (R05052, EC 2.6.1.1). Catalysed by aspartate aminotransferase: SSARUM_001681.
* L-erythro-4-Hydroxyglutamate <=> L-1-Pyrroline-3-hydroxy-5-carboxylate. L-1-Pyrroline-3-hydroxy-5-carboxylate + NAD+ + 2 H2O <=> L-erythro-4-Hydroxyglutamate + NADH + H+ (R04444, EC 1.2.1.88). Catalysed by RHH-type transcriptional regulator, proline utilization regulon repressor / proline dehydrogenase / delta 1-pyrroline-5-carboxylate dehydrogenase: putA.
* L-erythro-4-Hydroxyglutamate <=> L-1-Pyrroline-3-hydroxy-5-carboxylate. L-1-Pyrroline-3-hydroxy-5-carboxylate + NADP+ + 2 H2O <=> L-erythro-4-Hydroxyglutamate + NADPH + H+ (R04445, EC 1.2.1.88). Catalysed by RHH-type transcriptional regulator, proline utilization regulon repressor / proline dehydrogenase / delta 1-pyrroline-5-carboxylate dehydrogenase: putA.
* L-erythro-4-Hydroxyglutamate <=> L-4-Hydroxyglutamate semialdehyde. L-erythro-4-Hydroxyglutamate + NADH + H+ <=> L-4-Hydroxyglutamate semialdehyde + NAD+ + H2O (R05051, EC 1.2.1.88). Catalysed by RHH-type transcriptional regulator, proline utilization regulon repressor / proline dehydrogenase / delta 1-pyrroline-5-carboxylate dehydrogenase: putA.
* Pyridoxine <=> Pyridoxine phosphate. ATP + Pyridoxine <=> ADP + Pyridoxine phosphate (R01909, EC 2.7.1.35). Catalysed by pyridoxine kinase: pdxY (SSARUM_002148), pdxY (SSARUM_002470).
* Pyridoxine <=> Pyridoxine phosphate. Pyridoxine + Orthophosphate <=> Pyridoxine phosphate + H2O (R01911, EC 3.1.3.74). Catalysed by sugar-phosphatase / pyridoxal phosphatase: yigL (SSARUM_000160).
* Glycine <=> L-2-Amino-3-oxobutanoic acid. Acetyl-CoA + Glycine <=> CoA + L-2-Amino-3-oxobutanoic acid (R00371, EC 2.3.1.29). Catalysed by glycine C-acetyltransferase: kbl (SSARUM_004684).
* Glycine <=> L-Threonine. L-Threonine <=> Glycine + Acetaldehyde (R00751, EC 4.1.2.48). Catalysed by threonine aldolase: ltaE (SSARUM_001627).
* L-Threonine <=> L-2-Amino-3-oxobutanoic acid. L-Threonine + NAD+ <=> L-2-Amino-3-oxobutanoic acid + NADH + H+ (R01465, EC 1.1.1.103). Catalysed by threonine 3-dehydrogenase: tdh (SSARUM_004683).
* Ammonia <=> Hydroxylamine. Ammonia + NAD+ + H2O <=> Hydroxylamine + NADH + H+ (R00143, EC 1.7.99.1). Catalysed by hydroxylamine reductase: hcp (SSARUM_001630).
* Pyruvate <=> (S)-Lactate. (S)-Lactate + 2 Ferricytochrome c <=> Pyruvate + 2 Ferrocytochrome c + 2 H+ (R00196, EC 1.1.2.3). Catalysed by L-lactate dehydrogenase (cytochrome): lldD (SSARUM_003858).
* Acetate <=> Acetyl adenylate. ATP + Acetate <=> Diphosphate + Acetyl adenylate (R00316, EC 6.2.1.1). Catalysed by acetyl-CoA synthetase: acs.
* Acetyl adenylate <=> Acetyl-CoA. Acetyl adenylate + CoA <=> AMP + Acetyl-CoA (R00236, EC 6.2.1.1). Catalysed by acetyl-CoA synthetase: acs.
* Acetaldehyde <=> Acetate. Acetaldehyde + NADP+ + H2O <=> Acetate + NADPH + H+ (R00711, EC 1.2.1.-). Catalysed by aldehyde dehydrogenase: SSARUM_002315.
* Acetaldehyde <=> Phosphonoacetaldehyde. Phosphonoacetaldehyde + H2O <=> Acetaldehyde + Orthophosphate (R00747, EC 3.11.1.1). Catalysed by phosphonoacetaldehyde hydrolase: SSARUM_002043.
* Methylphosphonate <=> alpha-D-Ribose 1-methylphosphonate 5-triphosphate. ATP + Methylphosphonate <=> alpha-D-Ribose 1-methylphosphonate 5-triphosphate + Adenine (R10185, EC 2.7.8.37). Catalysed by alpha-D-ribose 1-methylphosphonate 5-triphosphate synthase subunit PhnL: phnL (SSARUM_000414); alpha-D-ribose 1-methylphosphonate 5-triphosphate synthase subunit PhnI: SSARUM_000417; alpha-D-ribose 1-methylphosphonate 5-triphosphate synthase subunit PhnH: phnH (SSARUM_000418); alpha-D-ribose 1-methylphosphonate 5-triphosphate synthase subunit PhnG: phnG (SSARUM_000419).
* alpha-D-Ribose 1-methylphosphonate 5-triphosphate <=> alpha-D-Ribose 1-methylphosphonate 5-phosphate. alpha-D-Ribose 1-methylphosphonate 5-triphosphate + H2O <=> alpha-D-Ribose 1-methylphosphonate 5-phosphate + Diphosphate (R10186, EC 3.6.1.63). Catalysed by alpha-D-ribose 1-methylphosphonate 5-triphosphate diphosphatase: phnM (SSARUM_000413).
* alpha-D-Ribose 1-methylphosphonate 5-phosphate <=> alpha-D-Ribose 1,2-cyclic phosphate 5-phosphate. alpha-D-Ribose 1-methylphosphonate 5-phosphate + S-Adenosyl-L-methionine + Reduced acceptor <=> alpha-D-Ribose 1,2-cyclic phosphate 5-phosphate + Methane + L-Methionine + 5'-Deoxyadenosine + Acceptor (R10204, EC 4.7.1.1). Catalysed by alpha-D-ribose 1-methylphosphonate 5-phosphate C-P lyase: SSARUM_000416.
* alpha-D-Ribose 1,2-cyclic phosphate 5-phosphate <=> D-Ribose 1,5-bisphosphate. alpha-D-Ribose 1,2-cyclic phosphate 5-phosphate + H2O <=> D-Ribose 1,5-bisphosphate (R10205, EC 3.1.4.55). Catalysed by phosphoribosyl 1,2-cyclic phosphate phosphodiesterase: phnP (SSARUM_000410).
* D-Ribose 1,5-bisphosphate <=> 5-Phospho-alpha-D-ribose 1-diphosphate. D-Ribose 1,5-bisphosphate + ATP <=> 5-Phospho-alpha-D-ribose 1-diphosphate + ADP (R06836, EC 2.7.4.23). Catalysed by ribose 1,5-bisphosphokinase: phnN (SSARUM_000412).
* (R)-Lactate <=> Methylglyoxal. (R)-Lactate <=> Methylglyoxal + H2O (R09796, EC 4.2.1.130). Catalysed by D-lactate dehydratase / protein deglycase: hchA (SSARUM_003102).
* Acetyl phosphate <=> Acetate. Acetyl phosphate + H2O <=> Acetate + Orthophosphate (R00317, EC 3.6.1.7). Catalysed by acylphosphatase: yccX (SSARUM_001719).
* Pyruvate <=> Acetyl-CoA. Acetyl-CoA + Formate <=> CoA + Pyruvate (R00212, EC 2.3.1.54). Catalysed by formate C-acetyltransferase: pflB (SSARUM_001652).
* Pyruvate <=> (R)-Lactate. (R)-Lactate + NAD+ <=> Pyruvate + NADH + H+ (R00704, EC 1.1.1.28). Catalysed by D-lactate dehydrogenase (quinone): dld (SSARUM_001286); D-lactate dehydrogenase: SSARUM_002503.
* Pyruvate <=> L-Cysteine. L-Cysteine + H2O <=> Hydrogen sulfide + Pyruvate + Ammonia (R00782, EC 4.4.1.1, 4.4.1.13, 4.4.1.28). Catalysed by cystathionine gamma-lyase: SSARUM_001566; cysteine-S-conjugate beta-lyase: metC; cysteine-S-conjugate beta-lyase: SSARUM_002180, SSARUM_002718, SSARUM_004423; L-cysteine desulfidase: SSARUM_000990.
* L-Cystine <=> Thiocysteine. L-Cystine + H2O <=> Pyruvate + Ammonia + Thiocysteine (R02408, EC 4.4.1.1, 4.4.1.13). Catalysed by cystathionine gamma-lyase: SSARUM_001566; cysteine-S-conjugate beta-lyase: metC; cysteine-S-conjugate beta-lyase: SSARUM_002180, SSARUM_002718, SSARUM_004423.
* L-Cysteate <=> 3-Sulfopyruvate. L-Cysteate + 2-Oxoglutarate <=> 3-Sulfopyruvate + L-Glutamate (R02433, EC 2.6.1.1). Catalysed by aspartate aminotransferase: SSARUM_001681.
* D-Alanine <=> D-Alanyl-D-alanine. ATP + 2 D-Alanine <=> ADP + Orthophosphate + D-Alanyl-D-alanine (R01150, EC 6.3.2.4). Catalysed by D-alanine-D-alanine ligase: SSARUM_000692, ddlA (SSARUM_001289).
* Pyruvate <=> Mercaptopyruvate. Mercaptopyruvate + Thioredoxin <=> Hydrogen sulfide + Pyruvate + Thioredoxin disulfide (R03105, EC 2.8.1.2). Catalysed by thiosulfate/3-mercaptopyruvate sulfurtransferase: sseA (SSARUM_001359).
* L-Cysteine <=> D-Cysteine (R00903, EC 5.1.1.10). Catalysed by amino-acid racemase: SSARUM_003397.
* D-Cysteine <=> Pyruvate. D-Cysteine + H2O <=> Hydrogen sulfide + Ammonia + Pyruvate (R01874, EC 4.4.1.15). Catalysed by D-cysteine desulfhydrase: SSARUM_002834.
* Pyruvate <=> Acetate. Pyruvate + Ubiquinone + H2O <=> Acetate + Ubiquinol + CO2 (R03145, EC 1.2.5.1). Catalysed by pyruvate dehydrogenase (quinone): poxB (SSARUM_001628).
* 3-Sulfinylpyruvate <=> 3-Sulfino-L-alanine. 3-Sulfino-L-alanine + 2-Oxoglutarate <=> 3-Sulfinylpyruvate + L-Glutamate (R02619, EC 2.6.1.1). Catalysed by aspartate aminotransferase: SSARUM_001681.
* L-Cysteine + [Enzyme]-cysteine <=> [Enzyme]-S-sulfanylcysteine. [Enzyme]-cysteine + L-Cysteine <=> [Enzyme]-S-sulfanylcysteine + L-Alanine (R07460, EC 2.8.1.7). Catalysed by cysteine desulfurase: iscS (SSARUM_003613).
* Pyruvate <=> (R)-Lactate. (R)-Lactate + Quinone <=> Pyruvate + Hydroquinone (R11591, EC 1.1.5.12). Catalysed by D-lactate dehydrogenase (quinone): dld.
* Mercaptopyruvate <=> L-Cysteine. L-Cysteine + 2-Oxoglutarate <=> Mercaptopyruvate + Glutamate (R00896, EC 2.6.1.1). Catalysed by aspartate aminotransferase: SSARUM_001681.
* Methylglyoxal <=> Hydroxyacetone. Methylglyoxal + NADPH + H+ <=> Hydroxyacetone + NADP+ (R02528, EC 1.1.1.-). Catalysed by NADP-dependent alcohol dehydrogenase: yqhD (SSARUM_004076).
* Phosphoenolpyruvate <=> Pyruvate. Nucleoside triphosphate + Pyruvate <=> NDP + Phosphoenolpyruvate (R02320, EC 2.7.1.40). Catalysed by pyruvate kinase: pykF, pyk.
* Oxaloacetate <=> L-Aspartate. L-Aspartate + H2O + Oxygen <=> Oxaloacetate + Ammonia + Hydrogen peroxide (R00357, EC 1.4.3.16). Catalysed by L-aspartate oxidase: nadB.
* 2-Oxoglutarate <=> Succinyl-CoA. 2-Oxoglutarate + CoA + NAD+ <=> Succinyl-CoA + CO2 + NADH + H+ (R08549, EC 1.2.1.105). Catalysed by 2-oxoglutarate dehydrogenase E1 component: sucA; dihydrolipoyl dehydrogenase: lpdA, SSARUM_004636; 2-oxoglutarate dehydrogenase E2 component (dihydrolipoamide succinyltransferase): odhB.
* D-Glutamate <=> D-Glutamine. D-Glutamine + H2O <=> D-Glutamate + Ammonia (R01579, EC 3.5.1.2). Catalysed by glutaminase: glsB.
* L-Glutamine <=> D-Glutamine (R00579, EC 5.1.1.10). Catalysed by amino-acid racemase: SSARUM_003397.
* Succinate semialdehyde <=> 2,4-Dihydroxyhept-2-enedioate. Succinate semialdehyde + Pyruvate <=> 2,4-Dihydroxyhept-2-enedioate (R01647, EC 4.1.2.52). Catalysed by 4-hydroxy-2-oxoheptanedioate aldolase: hpaI (SSARUM_000554).
* 2-Methylprop-2-enoyl-CoA <=> (S)-3-Hydroxyisobutyryl-CoA. 2-Methylprop-2-enoyl-CoA + H2O <=> (S)-3-Hydroxyisobutyryl-CoA (R04224, EC 4.2.1.17). Catalysed by enoyl-CoA hydratase: SSARUM_002992; 3-hydroxyacyl-CoA dehydrogenase / enoyl-CoA hydratase / 3-hydroxybutyryl-CoA epimerase: fadJ; 3-hydroxyacyl-CoA dehydrogenase / enoyl-CoA hydratase / 3-hydroxybutyryl-CoA epimerase / enoyl-CoA isomerase: fadB.
* (S)-Methylmalonate semialdehyde <=> Propanoyl-CoA. (S)-Methylmalonate semialdehyde + CoA + NAD+ <=> Propanoyl-CoA + CO2 + NADH + H+ (R00935, EC 1.2.1.27). Catalysed by malonate-semialdehyde dehydrogenase (acetylating) / methylmalonate-semialdehyde dehydrogenase: SSARUM_000528, SSARUM_004531.
* (S)-Methylmalonate semialdehyde <=> L-3-Aminoisobutanoate. L-Alanine + (S)-Methylmalonate semialdehyde <=> Pyruvate + L-3-Aminoisobutanoate (R04187, EC 2.6.1.18). Catalysed by beta-alanine--pyruvate transaminase: SSARUM_000529.
* (9Z,12Z,15Z)-Octadecatrienoic acid <=> Phosphatidylcholine. Phosphatidylcholine + H2O <=> 1-Acyl-sn-glycero-3-phosphocholine + (9Z,12Z,15Z)-Octadecatrienoic acid (R07859, EC 3.1.1.4). Catalysed by phospholipase A1/A2: pldA (SSARUM_000155).
* (9Z,12Z,15Z)-Octadecatrienoic acid <=> Phosphatidylcholine. Phosphatidylcholine + H2O <=> 2-Acyl-sn-glycero-3-phosphocholine + (9Z,12Z,15Z)-Octadecatrienoic acid (R07860, EC 3.1.1.32). Catalysed by phospholipase A1/A2: pldA.
* D-Phenylalanine <=> Phenylpyruvate. D-Phenylalanine + H2O + Quinone <=> Phenylpyruvate + Ammonia + Hydroquinone (R01374, EC 1.4.5.1). Catalysed by D-amino-acid dehydrogenase: SSARUM_002671.
* 2-Phenylacetamide <=> Phenylacetic acid. 2-Phenylacetamide + H2O <=> Phenylacetic acid + Ammonia (R02540, EC 3.5.1.4). Catalysed by amidase: SSARUM_004582.
* Phenylacetic acid <=> Phenylacetaldehyde. Phenylacetaldehyde + NAD+ + H2O <=> Phenylacetic acid + NADH + H+ (R02536, EC 1.2.1.39). Catalysed by phenylacetaldehyde dehydrogenase: SSARUM_000879.
* 2,5-Dihydroxybenzoate <=> Maleylpyruvate. 2,5-Dihydroxybenzoate + Oxygen <=> Maleylpyruvate (R02656, EC 1.13.11.4). Catalysed by gentisate 1,2-dioxygenase: gtdA (SSARUM_003226).
* 3-Fumarylpyruvate <=> Fumarate + Pyruvate. 3-Fumarylpyruvate + H2O <=> Fumarate + Pyruvate (R01085, EC 3.7.1.20). Catalysed by fumarylpyruvate hydrolase: SSARUM_003225.
* L-Phenylalanine <=> N-Acetyl-L-phenylalanine. Acetyl-CoA + L-Phenylalanine <=> CoA + N-Acetyl-L-phenylalanine (R00693, EC 2.3.1.53). Catalysed by L-phenylalanine/L-methionine N-acetyltransferase: SSARUM_004520.
* L-Phenylalanine <=> 2-Phenylacetamide. L-Phenylalanine + Oxygen <=> 2-Phenylacetamide + CO2 (R00698, EC 1.11.1.21). Catalysed by catalase-peroxidase: katG (SSARUM_003112).
* 4-Hydroxyphenylacetaldehyde <=> 4-Hydroxyphenylacetate. 4-Hydroxyphenylacetaldehyde + NAD+ + H2O <=> 4-Hydroxyphenylacetate + NADH + H+ (R02695, EC 1.2.1.39). Catalysed by phenylacetaldehyde dehydrogenase: SSARUM_000879.
* 4-Hydroxyphenylacetate <=> 3,4-Dihydroxyphenylacetate. 4-Hydroxyphenylacetate + Oxygen + NADH + H+ <=> 3,4-Dihydroxyphenylacetate + NAD+ + H2O (R02698, EC 1.14.14.9). Catalysed by 4-hydroxyphenylacetate 3-monooxygenase: hpaB (SSARUM_000557); flavin reductase (NADH): hpaC.
* Mandelonitrile <=> Prunasin. Prunasin + H2O <=> Mandelonitrile + D-Glucose (R02558, EC 3.2.1.21). Catalysed by beta-glucosidase: bglX (SSARUM_001293).
* Prunasin <=> Amygdalin. Prunasin + D-Glucose <=> Amygdalin + H2O (R02985, EC 3.2.1.21). Catalysed by beta-glucosidase: bglX.
* Quercetin <=> Isoquercitrin. Isoquercitrin + H2O <=> Quercetin + beta-D-Glucose (R13065, EC 3.2.1.21). Catalysed by beta-glucosidase: bglX.
* 4-Coumaryl alcohol <=> p-Hydroxyphenyl lignin (R04007, EC 1.11.1.21). Catalysed by catalase-peroxidase: katG.
* Coniferyl alcohol <=> Guaiacyl lignin (R02596, EC 1.11.1.21). Catalysed by catalase-peroxidase: katG.
* Sinapyl alcohol <=> Syringyl lignin (R03919, EC 1.11.1.21). Catalysed by catalase-peroxidase: katG.
